Organism: Escherichia coli
Category: Metabolic

## Summary
Phospholipids are membrane components in E. coli. The major phospholipids of E. coli are phosphatidylethanolamine, phosphatidylglycerol and cardiolipin. All phospholipids contain sn-glycerol-3-phosphate esterified with fatty acids at the sn-1 and sn-2 positions. The reaction starts from a glycerone phosphate (dihydroxyacetone phosphate) produced in glycolysis. The glycerone phosphate is transformed to a sn-glycerol 3-phosphate (glycerol 3 phosphate) by NADPH driven glycerol-3-phosphate dehydrogenase. Sn-glycerol 3-phosphate is transformed to a 1-acyl-sn-glycerol 3-phosphate(1-oleyl-2-lyso-phosphatidate , 1-palmitoylglycerol 3-phosphate , 1-stearoyl-sn-glycerol 3-phosphate). This can be achieve by a sn-glycerol-3-phosphate 1-0-acyltransferase that interacts either with a long-chain acyl-CoA or with an acyl-[acp]. The 1-acyl-sn-glycerol 3-phosphate is transformed into a 1,2-diacyl-sn-glycerol 3-phosphate through a 1-acylglycerol-3-phosphate O-acyltransferase. This compound is then converted into a CPD-diacylglycerol through a CTP (phosphatidate cytididyltransferase. CPD-diacylglycerol can be transformed either to a L-1-phosphatidylserine or a L-1-phosphatidylglycerol-phosphate through a phosphatidylserine synthase or a phosphatidylglycerophosphate synthase respectively. The L-1-phosphatidylserine transforms into L-1-phosphatidylethanolamine through a phosphatidylserine decarboxylase, o the other hand L-1-phosphatidylglycerol-phosphate gets transformed into a L-1-phosphatidyl-glycerol through a phosphatidylglycerophosphatase. These 2 products combines produce a cardiolipin and a ethanolamine. The L-1 phosphatidyl-glycerol can also interact with cardiolipin synthase resulting in a glycerol and a cardiolipin.

## Proteins
Glycerol-3-phosphate dehydrogenase [NAD(P)+] (gpsA, P0A6S7); Glycerol-3-phosphate acyltransferase (plsB, P0A7A7); 1-acyl-sn-glycerol-3-phosphate acyltransferase (plsC, P26647); Phosphatidate cytidylyltransferase (cdsA, P0ABG1); CDP-diacylglycerol--serine O-phosphatidyltransferase (pssA, P23830); Phosphatidylserine decarboxylase proenzyme (psd, P0A8K1); CDP-diacylglycerol--glycerol-3-phosphate 3-phosphatidyltransferase (pgsA, P0ABF8); Phosphatidylglycerophosphatase B (pgpB, P0A924); Phosphatidylglycerophosphatase A (pgpA, P18200); Cardiolipin synthase C (clsC, P75919)

## Metabolites
Carbon dioxide; CDP-DG(18:1(9Z)/18:1(9Z)); Coenzyme A; Cytidine monophosphate; Cytidine triphosphate; DG(18:1(9Z)/18:1(9Z)/0:0); Dihydroxyacetone phosphate; Ethanolamine; Glycerol 3-phosphate; Hydrogen Ion; L-Serine; LysoPA(18:1(9Z)/0:0); NADP; NADPH; Oleoyl-CoA; PE(18:1(9Z)/18:1(9Z)); PG(18:1(9Z)/18:1(9Z)); PGP(18:1(9Z)/18:1(9Z)); Phosphate; PS(18:1(9Z)/18:1(9Z)); Pyrophosphate; Water

## Reactions among these elements
1. DG(18:1(9Z)/18:1(9Z)/0:0) + Cytidine triphosphate + Hydrogen Ion => 2 CDP-DG(18:1(9Z)/18:1(9Z)) + Pyrophosphate; enzyme: CDP-diglyceride synthetase (cdsA)
2. L-Serine + CDP-DG(18:1(9Z)/18:1(9Z)) => Cytidine monophosphate + PS(18:1(9Z)/18:1(9Z)); enzyme: CDP-diacylglycerol--serine O-phosphatidyltransferase, phosphatidylserine synthase (pssA)
3. PS(18:1(9Z)/18:1(9Z)) + Hydrogen Ion => PE(18:1(9Z)/18:1(9Z)) + Carbon dioxide; enzyme: phosphatidylserine decarboxylase (psd)
4. Dihydroxyacetone phosphate + Hydrogen Ion + NADPH => NADP + Glycerol 3-phosphate; enzyme: glycerol-3-phosphate dehydrogenase (aerobic) (gpsA)
5. 2 CDP-DG(18:1(9Z)/18:1(9Z)) + Glycerol 3-phosphate => 2 PGP(18:1(9Z)/18:1(9Z)) + Cytidine monophosphate + Hydrogen Ion; enzyme: phosphatidylglycerophosphate synthase (pgsA), CDP-diacylglycerol--glycerol-3-phosphate 3-phosphatidyltransferase
6. PGP(18:1(9Z)/18:1(9Z)) + Water => Phosphate + PG(18:1(9Z)/18:1(9Z)); enzyme: phosphatidylglycerophosphatase  (pgpB, pgpA)
7. Oleoyl-CoA + Glycerol 3-phosphate => Coenzyme A + LysoPA(18:1(9Z)/0:0); enzyme: Glycerol-3-phosphate acyltransferase, glycerol-3-phosphate acyltransferase (plsB)

## References
PMID 26443744

Pathway: Phospholipid Biosynthesis CL(18:1(9Z)/18:1(9Z)/19:0cycw8/14:0) (PW755786)